One subsystem of model_spneumoniaeR6 (BioSystemsUM/biomeneco), a genome-scale metabolic model of an organism or community that the file does not name: 11 reactions and 21 genes.

reaction | equation | compartment | EC | gene rule | PMID
ATP+Acetate<=>ADP+Acetylphosphate | ATP + Acetate ⇌ Acetyl phosphate + ADP | inlasmic | 2.7.2.1 | ackA | -
CoA+Acetylphosphate<=>Acetyl-CoA+Orthophosphate | CoA + Acetyl phosphate ⇌ Acetyl-CoA + Orthophosphate | inlasmic | 2.3.1.8 | pta | -
ATP+beta-D-Fructose6-phosphate=>ADP+beta-D-Fructose1,6-bisphosphate | beta-D-Fructose 6-phosphate + ATP → ADP + beta-D-Fructose 1,6-bisphosphate | inlasmic | 2.7.1.11 | pfkA or fruB or lacC | -
5,10-Methylenetetrahydrofolate+Glycine+H2O=>Tetrahydrofolate+L-Serine | H2O + 5,10-Methylenetetrahydrofolate + Glycine → Tetrahydrofolate + L-Serine | inlasmic | 2.1.2.1 | glyA | -
2-Phospho-D-glycerate<=>3-Phospho-D-glycerate | 2-Phospho-D-glycerate ⇌ 3-Phospho-D-glycerate | inlasmic | 5.4.2.1 | gpmB or gpmB or gpmA | -
ATP+H2O=>ADP+Orthophosphate | H2O + ATP → Orthophosphate + ADP | inlasmic | 3.6.1.15, 3.6.1.3, 3.6.1.5, 3.6.1.8, 3.6.3.14, 3.6.4.1 | atpC or atpD or trkH or atpB or atpH or atpF or atpE or atpA or atpG | -
5,10-Methylenetetrahydrofolate+NADPH+H+=>5-Methyltetrahydrofolate+NADP+ | H+ + 5,10-Methylenetetrahydrofolate + NADPH → NADP+ + 5-Methyltetrahydrofolate | inlasmic | 1.5.1.20 | metF | -
5,10-Methylenetetrahydrofolate+NADH+H+=>5-Methyltetrahydrofolate+NAD+ | NADH + H+ + 5,10-Methylenetetrahydrofolate → 5-Methyltetrahydrofolate + NAD+ | inlasmic | 1.5.1.20 | metF | -
2-Phospho-D-glycerate<=>Phosphoenolpyruvate+H2O | 2-Phospho-D-glycerate ⇌ H2O + Phosphoenolpyruvate | inlasmic | 4.2.1.11 | eno | -
AMP+Phosphoenolpyruvate+Orthophosphate=>ATP+Pyruvate+H2O | AMP + Phosphoenolpyruvate + Orthophosphate → H2O + Pyruvate + ATP | inlasmic | 2.7.9.2 | spr0704 | -
H2O+Phosphoenolpyruvate+CO2=>Orthophosphate+Oxaloacetate | H2O + Phosphoenolpyruvate + CO2 → Oxaloacetate + Orthophosphate | inlasmic | 4.1.1.31 | ppc | -

Subsystem: Methane metabolism